A KEGG organism pathway
Organism: Pseudobacillus badius (Prokaryotes > Bacteria > Bacilli > Pseudobacillus) (part 2 of 2)
Projected from a reference pathway through KEGG orthologs, so not all of it need apply to this organism.

Reaction sequence 15 (genes listed for only part of it)
(7) 4-Amino-2-methyl-5-(phosphooxymethyl)pyrimidine => 4-Amino-5-hydroxymethyl-2-methylpyrimidine diphosphate. ATP + 4-Amino-2-methyl-5-(phosphooxymethyl)pyrimidine <=> ADP + 4-Amino-5-hydroxymethyl-2-methylpyrimidine diphosphate (R04509, EC 2.7.4.7). Catalysed by hydroxymethylpyrimidine/phosphomethylpyrimidine kinase: thiD (K7T73_05155).
(8) 4-Amino-5-hydroxymethyl-2-methylpyrimidine diphosphate + 2-(2-Carboxy-4-methylthiazol-5-yl)ethyl phosphate => Thiamin monophosphate. 4-Amino-5-hydroxymethyl-2-methylpyrimidine diphosphate + 2-(2-Carboxy-4-methylthiazol-5-yl)ethyl phosphate <=> Thiamin monophosphate + Diphosphate + CO2 (R10712, EC 2.5.1.3). Catalysed by thiamine-phosphate pyrophosphorylase: thiE (K7T73_05160).
(9) Thiamin monophosphate => Thiamin diphosphate. Reaction R00617. No gene is listed for this step.

Reaction sequence 16 (genes listed for only part of it)
(1) Cob(II)yrinate a,c diamide => Adenosyl cobyrinate a,c diamide. 2 ATP + 2 Cob(II)yrinate a,c diamide + [Reduced NADPH---hemoprotein reductase] <=> 2 Triphosphate + 2 Adenosyl cobyrinate a,c diamide + [Oxidized NADPH---hemoprotein reductase] (R12184, EC 2.5.1.17). Catalysed by cob(I)alamin adenosyltransferase: K7T73_03040.
(2) Adenosyl cobyrinate a,c diamide => Adenosyl cobyrinate hexaamide. Adenosyl cobyrinate a,c diamide + 4 L-Glutamine + 4 ATP + 4 H2O <=> Adenosyl cobyrinate hexaamide + 4 L-Glutamate + 4 Orthophosphate + 4 ADP (R05225, EC 6.3.5.10). Catalysed by adenosylcobyric acid synthase: K7T73_03020.
(3) Adenosyl cobyrinate hexaamide => Adenosyl cobinamide. ATP + Adenosyl cobyrinate hexaamide + (R)-1-Aminopropan-2-ol <=> ADP + Orthophosphate + Adenosyl cobinamide (R07302, EC 6.3.1.10). Catalysed by adenosylcobinamide-phosphate synthase: cbiB (K7T73_03005).
(4) Adenosyl cobinamide => Adenosyl cobinamide phosphate. Adenosyl cobinamide + ATP <=> Adenosyl cobinamide phosphate + ADP (R05221, EC 2.7.1.156). Catalysed by adenosylcobinamide kinase / adenosylcobinamide-phosphate guanylyltransferase: K7T73_03015, K7T73_03035. Alternatively: Adenosyl cobinamide + GTP <=> Adenosyl cobinamide phosphate + GDP (R06558, EC 2.7.1.156). Catalysed by adenosylcobinamide kinase / adenosylcobinamide-phosphate guanylyltransferase: K7T73_03015, K7T73_03035.
* Alternative to steps 3-4: Adenosyl cobyrinate hexaamide => Adenosyl cobinamide phosphate. Adenosyl cobyrinate hexaamide + D-1-Aminopropan-2-ol O-phosphate + ATP <=> Adenosyl cobinamide phosphate + ADP + Orthophosphate (R06529, EC 6.3.1.10). Catalysed by adenosylcobinamide-phosphate synthase: cbiB.
(5) Adenosyl cobinamide phosphate => Adenosine-GDP-cobinamide. Adenosyl cobinamide phosphate + GTP <=> Adenosine-GDP-cobinamide + Diphosphate (R05222, EC 2.7.7.62). Catalysed by adenosylcobinamide kinase / adenosylcobinamide-phosphate guanylyltransferase: K7T73_03015, K7T73_03035.
(6) New starting compound: Dimethylbenzimidazole => N1-(5-Phospho-alpha-D-ribosyl)-5,6-dimethylbenzimidazole. Reaction R04148. No gene is listed for this step.
(7) N1-(5-Phospho-alpha-D-ribosyl)-5,6-dimethylbenzimidazole => alpha-Ribazole. Reaction R04594. No gene is listed for this step.
(8) Adenosine-GDP-cobinamide + alpha-Ribazole => Cobamide coenzyme. Cobamide coenzyme + GMP <=> Adenosine-GDP-cobinamide + alpha-Ribazole (R05223, EC 2.7.8.26). Catalysed by adenosylcobinamide-GDP ribazoletransferase: K7T73_03025.

Reaction sequence 17 (genes listed for only part of it)
(1) Malonyl-[acyl-carrier protein] => Malonyl-[acp] methyl ester. Reaction R09543. No gene is listed for this step.
(2) Malonyl-[acp] methyl ester => 3-Ketoglutaryl-[acp] methyl ester. Malonyl-[acp] methyl ester + Malonyl-[acyl-carrier protein] <=> 3-Ketoglutaryl-[acp] methyl ester + CO2 + Acyl-carrier protein (R10115, EC 2.3.1.179). Catalysed by 3-oxoacyl-[acyl-carrier-protein] synthase II: fabF (K7T73_04040).
(3) 3-Ketoglutaryl-[acp] methyl ester => 3-Hydroxyglutaryl-[acp] methyl ester. 3-Ketoglutaryl-[acp] methyl ester + NADPH + H+ <=> 3-Hydroxyglutaryl-[acp] methyl ester + NADP+ (R10116, EC 1.1.1.100). Catalysed by 3-oxoacyl-[acyl-carrier protein] reductase: K7T73_01085, K7T73_04405, fabG (K7T73_05000), K7T73_05355, fabG (K7T73_06060), K7T73_06550, K7T73_08930, K7T73_09425, K7T73_11130.
(4) 3-Hydroxyglutaryl-[acp] methyl ester => Enoylglutaryl-[acp] methyl ester. 3-Hydroxyglutaryl-[acp] methyl ester <=> Enoylglutaryl-[acp] methyl ester + H2O (R10117, EC 4.2.1.59). Catalysed by 3-hydroxyacyl-[acyl-carrier-protein] dehydratase: fabZ (K7T73_18665).
(5) Enoylglutaryl-[acp] methyl ester => Glutaryl-[acp] methyl ester. Enoylglutaryl-[acp] methyl ester + NADPH + H+ <=> Glutaryl-[acp] methyl ester + NADP+ (R10118, EC 1.3.1.10). Catalysed by enoyl-[acyl-carrier protein] reductase I: fabI (K7T73_04185).
(6) Glutaryl-[acp] methyl ester => 3-Ketopimeloyl-[acp] methyl ester. Glutaryl-[acp] methyl ester + Malonyl-[acyl-carrier protein] <=> 3-Ketopimeloyl-[acp] methyl ester + CO2 + Acyl-carrier protein (R10119, EC 2.3.1.179). Catalysed by 3-oxoacyl-[acyl-carrier-protein] synthase II: fabF.
(7) 3-Ketopimeloyl-[acp] methyl ester => 3-Hydroxypimeloyl-[acp] methyl ester. 3-Ketopimeloyl-[acp] methyl ester + NADPH + H+ <=> 3-Hydroxypimeloyl-[acp] methyl ester + NADP+ (R10120, EC 1.1.1.100). Catalysed by 3-oxoacyl-[acyl-carrier protein] reductase: K7T73_01085, K7T73_04405, fabG, K7T73_05355, K7T73_06550, K7T73_08930, K7T73_09425, K7T73_11130.
(8) 3-Hydroxypimeloyl-[acp] methyl ester => Enoylpimeloyl-[acp] methyl ester. 3-Hydroxypimeloyl-[acp] methyl ester <=> Enoylpimeloyl-[acp] methyl ester + H2O (R10121, EC 4.2.1.59). Catalysed by 3-hydroxyacyl-[acyl-carrier-protein] dehydratase: fabZ.
(9) Enoylpimeloyl-[acp] methyl ester => Pimeloyl-[acyl-carrier protein] methyl ester. Enoylpimeloyl-[acp] methyl ester + NADPH + H+ <=> Pimeloyl-[acyl-carrier protein] methyl ester + NADP+ (R10122, EC 1.3.1.10). Catalysed by enoyl-[acyl-carrier protein] reductase I: fabI.
(10) Pimeloyl-[acyl-carrier protein] methyl ester => Pimeloyl-[acyl-carrier protein]. Reaction R09725. No gene is listed for this step.

Reaction sequence 18 (genes listed for only part of it)
(1) GTP => 2,5-Diamino-6-(5-phospho-D-ribosylamino)pyrimidin-4(3H)-one. Reaction R00425 (K7T73_09270), as in step 1 of reaction sequence 1.
(2) 2,5-Diamino-6-(5-phospho-D-ribosylamino)pyrimidin-4(3H)-one => Dihydroneopterin phosphate. Reaction R11072. No gene is listed for this step.
(3) Dihydroneopterin phosphate => 7,8-Dihydroneopterin. Reaction R04621. No gene is listed for this step.
(4) 7,8-Dihydroneopterin => 6-(Hydroxymethyl)-7,8-dihydropterin. 7,8-Dihydroneopterin <=> Glycolaldehyde + 6-(Hydroxymethyl)-7,8-dihydropterin (R03504, EC 4.1.2.25). Catalysed by 7,8-dihydroneopterin aldolase/epimerase/oxygenase: folB (K7T73_00415).
(5) 6-(Hydroxymethyl)-7,8-dihydropterin => 6-Hydroxymethyl-7,8-dihydropterin diphosphate. ATP + 6-(Hydroxymethyl)-7,8-dihydropterin <=> AMP + 6-Hydroxymethyl-7,8-dihydropterin diphosphate (R03503, EC 2.7.6.3). Catalysed by 2-amino-4-hydroxy-6-hydroxymethyldihydropteridine diphosphokinase: folK (K7T73_00420).
(6) From the product of step 4: 6-(Hydroxymethyl)-7,8-dihydropterin => Dihydropteroate. 6-(Hydroxymethyl)-7,8-dihydropterin + 4-Aminobenzoate <=> Dihydropteroate + H2O (R03066, EC 2.5.1.15). Catalysed by dihydropteroate synthase: folP (K7T73_00410).
(7) From the product of step 5: 6-Hydroxymethyl-7,8-dihydropterin diphosphate => Dihydropteroate. 6-Hydroxymethyl-7,8-dihydropterin diphosphate + 4-Aminobenzoate <=> Diphosphate + Dihydropteroate (R03067, EC 2.5.1.15). Catalysed by dihydropteroate synthase: folP.
(8) Dihydropteroate => Dihydrofolate. ATP + Dihydropteroate + L-Glutamate <=> ADP + Orthophosphate + Dihydrofolate (R02237, EC 6.3.2.12, 6.3.2.17). Catalysed by dihydrofolate synthase / folylpolyglutamate synthase: K7T73_14075.
(9) Dihydrofolate <=> Tetrahydrofolate. Tetrahydrofolate + NAD+ <=> Dihydrofolate + NADH + H+ (R00936, EC 1.5.1.3). Catalysed by dihydrofolate reductase: K7T73_11240. Alternatively: Tetrahydrofolate + NADP+ <=> Dihydrofolate + NADPH + H+ (R00939, EC 1.5.1.3). Catalysed by dihydrofolate reductase: K7T73_11240.

Reaction sequence 19 (genes listed for only part of it)
(1) Uroporphyrinogen III => Precorrin 2. Reaction R03194 (cobA), as in step 6 of reaction sequence 4.
(2) Precorrin 2 => Precorrin 3A. S-Adenosyl-L-methionine + Precorrin 2 <=> S-Adenosyl-L-homocysteine + Precorrin 3A + H+ (R03948, EC 2.1.1.130). Catalysed by precorrin-2/cobalt-factor-2 C20-methyltransferase: cobI.
(3) Precorrin 3A => Precorrin 3B. Reaction R05217. No gene is listed for this step.
(4) Precorrin 3B => Precorrin 4. Reaction R05180. No gene is listed for this step.
(5) Precorrin 4 => Precorrin 5. S-Adenosyl-L-methionine + Precorrin 4 <=> S-Adenosyl-L-homocysteine + Precorrin 5 (R05181, EC 2.1.1.133). Catalysed by precorrin-4/cobalt-precorrin-4 C11-methyltransferase: cobM.
(6) Precorrin 5 => Precorrin 6X. Reaction R05219. No gene is listed for this step.
(7) Precorrin 6X => Precorrin 6Y. Precorrin 6Y + NADP+ <=> Precorrin 6X + NADPH + H+ (R05150, EC 1.3.1.54). Catalysed by precorrin-6A/cobalt-precorrin-6A reductase: cobK.
(8) Precorrin 6Y => Precorrin 8X. 2 S-Adenosyl-L-methionine + Precorrin 6Y <=> 2 S-Adenosyl-L-homocysteine + Precorrin 8X + CO2 (R05149, EC 2.1.1.132). Catalysed by precorrin-6B C5,15-methyltransferase / cobalt-precorrin-6B C5,C15-methyltransferase: K7T73_09180.
(9) Precorrin 8X <=> Hydrogenobyrinate (R05177, EC 5.4.99.61). Catalysed by precorrin-8X/cobalt-precorrin-8 methylmutase: K7T73_09190.
(10) Hydrogenobyrinate => Hydrogenobyrinate a,c diamide. Hydrogenobyrinate + 2 L-Glutamine + 2 ATP + 2 H2O <=> Hydrogenobyrinate a,c diamide + 2 Orthophosphate + 2 L-Glutamate + 2 ADP (R05224, EC 6.3.5.9). Catalysed by cobyrinic acid a,c-diamide synthase: K7T73_09160.
(11) Hydrogenobyrinate a,c diamide => Cob(II)yrinate a,c diamide. Reaction R05227. No gene is listed for this step.

Reaction sequence 20
(1) L-Glutamine => Carbamoyl phosphate. 2 ATP + L-Glutamine + HCO3- + H2O <=> 2 ADP + Orthophosphate + L-Glutamate + Carbamoyl phosphate (R00575, EC 6.3.5.5). Catalysed by carbamoyl-phosphate synthase large subunit: carB (K7T73_05895); carbamoyl-phosphate synthase small subunit: K7T73_05890.
(2) Carbamoyl phosphate => N-Carbamoyl-L-aspartate. Carbamoyl phosphate + L-Aspartate <=> Orthophosphate + N-Carbamoyl-L-aspartate (R01397, EC 2.1.3.2). Catalysed by aspartate carbamoyltransferase catalytic subunit: K7T73_05880.
(3) N-Carbamoyl-L-aspartate => (S)-Dihydroorotate. (S)-Dihydroorotate + H2O <=> N-Carbamoyl-L-aspartate (R01993, EC 3.5.2.3). Catalysed by dihydroorotase: K7T73_05885.
(4) (S)-Dihydroorotate => Orotate. (S)-Dihydroorotate + NAD+ <=> Orotate + H+ + NADH (R01869, EC 1.3.1.14). Catalysed by dihydroorotate dehydrogenase electron transfer subunit: K7T73_05900; dihydroorotate dehydrogenase (NAD+) catalytic subunit: K7T73_05905.
(5) Orotate + 5-Phospho-alpha-D-ribose 1-diphosphate => Orotidine 5'-phosphate. Orotidine 5'-phosphate + Diphosphate <=> Orotate + 5-Phospho-alpha-D-ribose 1-diphosphate (R01870, EC 2.4.2.10). Catalysed by orotate phosphoribosyltransferase: pyrE (K7T73_05915).
(6) Orotidine 5'-phosphate => UMP. Orotidine 5'-phosphate <=> UMP + CO2 (R00965, EC 4.1.1.23). Catalysed by orotidine-5'-phosphate decarboxylase: pyrF (K7T73_05910).

Reaction sequence 21 (genes listed for only part of it)
(1) L-Tryptophan => L-Formylkynurenine. L-Tryptophan + Oxygen <=> L-Formylkynurenine (R00678, EC 1.13.11.11). Catalysed by tryptophan 2,3-dioxygenase: kynA (K7T73_19145).
(2) L-Formylkynurenine => L-Kynurenine. L-Formylkynurenine + H2O <=> Formate + L-Kynurenine (R01959, EC 3.5.1.9). Catalysed by arylformamidase: kynB (K7T73_19140).
(3) L-Kynurenine => 3-Hydroxy-L-kynurenine. Reaction R01960. No gene is listed for this step.
(4) 3-Hydroxy-L-kynurenine => 3-Hydroxyanthranilate. 3-Hydroxy-L-kynurenine + H2O <=> 3-Hydroxyanthranilate + L-Alanine (R02668, EC 3.7.1.3). Catalysed by kynureninase: kynU (K7T73_07160).
(5) 3-Hydroxyanthranilate => 2-Amino-3-carboxymuconate semialdehyde. Reaction R02665. No gene is listed for this step.
(6) 2-Amino-3-carboxymuconate semialdehyde => Quinolinate. Quinolinate + H2O <=> 2-Amino-3-carboxymuconate semialdehyde (R04293). Non-enzymatic.
(7) Quinolinate => Nicotinate D-ribonucleotide. Reaction R03348 (nadC), as in step 3 of reaction sequence 6.
(8) Nicotinate D-ribonucleotide => Deamino-NAD+. Reaction R03005 (K7T73_13590), as in step 4 of reaction sequence 6.
(9) Deamino-NAD+ => NAD+. Reaction R00189 (nadE), as in step 5 of reaction sequence 6.

Reaction sequence 22 (genes listed for only part of it)
(1) Pimeloyl-[acyl-carrier protein] => 8-Amino-7-oxononanoate. Reaction R10124. No gene is listed for this step.
(2) New starting compound: Pimeloyl-CoA => 8-Amino-7-oxononanoate. Reaction R03210. No gene is listed for this step.
(3) 8-Amino-7-oxononanoate => 7,8-Diaminononanoate. Reaction R03231. No gene is listed for this step.
* Alternative to step 3: 8-Amino-7-oxononanoate => 7,8-Diaminononanoate. L-Lysine + 8-Amino-7-oxononanoate <=> L-2-Aminoadipate 6-semialdehyde + 7,8-Diaminononanoate (R10699, EC 2.6.1.105). Catalysed by lysine---8-amino-7-oxononanoate aminotransferase: bioA (K7T73_02980).
(4) 7,8-Diaminononanoate => Dethiobiotin. ATP + 7,8-Diaminononanoate + CO2 <=> ADP + Orthophosphate + Dethiobiotin (R03182, EC 6.3.3.3). Catalysed by dethiobiotin synthetase: bioD (K7T73_02975).
(5) Dethiobiotin => Biotin. Dethiobiotin + Sulfur donor + 2 S-Adenosyl-L-methionine + 2 e- + 2 H+ <=> Biotin + 2 L-Methionine + 2 5'-Deoxyadenosine (R01078, EC 2.8.1.6). Catalysed by biotin synthase: bioB (K7T73_07915).

Further reactions
* 2-Methoxy-6-all-trans-polyprenyl-1,4-benzoquinol => 5-Methoxy-2-methyl-3-(all-trans-polyprenyl)benzene-1,4-diol. S-Adenosyl-L-methionine + 2-Methoxy-6-all-trans-polyprenyl-1,4-benzoquinol <=> S-Adenosyl-L-homocysteine + 5-Methoxy-2-methyl-3-(all-trans-polyprenyl)benzene-1,4-diol (R09737, EC 2.1.1.201). Catalysed by demethylmenaquinone methyltransferase / 2-methoxy-6-polyprenyl-1,4-benzoquinol methylase: K7T73_11610.
* 2-Oxo-3-hydroxy-4-phosphobutanoate <=> O-Phospho-4-hydroxy-L-threonine. O-Phospho-4-hydroxy-L-threonine + 2-Oxoglutarate <=> 2-Oxo-3-hydroxy-4-phosphobutanoate + L-Glutamate (R05085, EC 2.6.1.52). Catalysed by phosphoserine aminotransferase: serC (K7T73_18080).
* Thiamine => Thiamin diphosphate. ATP + Thiamine <=> AMP + Thiamin diphosphate (R00619, EC 2.7.6.2). Catalysed by thiamine pyrophosphokinase: K7T73_06000.
* Phosphoenolpyruvate => (2R)-O-Phospho-3-sulfolactate. (2R)-O-Phospho-3-sulfolactate <=> Sulfite + Phosphoenolpyruvate (R07476, EC 4.4.1.19). Catalysed by phosphosulfolactate synthase: K7T73_17360.
* 3-Aminopropanal => beta-Alanine. 3-Aminopropanal + NAD+ + H2O <=> beta-Alanine + NADH + H+ (R00904, EC 1.2.1.3). Catalysed by aldehyde dehydrogenase (NAD+): K7T73_07535, K7T73_17840, K7T73_21160, K7T73_21280.
* 8-Amino-7-(carboxyamino)nonanoate => Dethiobiotin. 8-Amino-7-(carboxyamino)nonanoate + ATP <=> Dethiobiotin + ADP + Orthophosphate (R12934, EC 6.3.3.3). Catalysed by dethiobiotin synthetase: bioD.
* [Lipoyl-carrier protein E2]-N6-octanoyl-L-lysine => Enzyme N6-(dihydrolipoyl)lysine. [Lipoyl-carrier protein E2]-N6-octanoyl-L-lysine + [Fe-S] cluster scaffold protein carrying a [4Fe-4S]2+ cluster + 2 S-Adenosyl-L-methionine + 2 Reduced [2Fe-2S] ferredoxin + 8 H+ <=> Enzyme N6-(dihydrolipoyl)lysine + [Fe-S] cluster scaffold protein + 2 Hydrogen sulfide + 4 Fe2+ + 2 L-Methionine + 2 5'-Deoxyadenosine + 2 Oxidized [2Fe-2S] ferredoxin (R12423, EC 2.8.1.8). Catalysed by lipoyl synthase: lipA.
* D-Ribose 5-phosphate + D-Glyceraldehyde 3-phosphate + L-Glutamine => Pyridoxal phosphate. D-Ribose 5-phosphate + D-Glyceraldehyde 3-phosphate + L-Glutamine <=> Pyridoxal phosphate + L-Glutamate + 3 H2O + Orthophosphate (R10089, EC 4.3.3.6). Catalysed by pyridoxal 5'-phosphate synthase pdxS subunit: pdxS (K7T73_00085); pyridoxal 5'-phosphate synthase pdxT subunit: pdxT (K7T73_00090).
* 4-Amino-4-deoxychorismate => 4-Aminobenzoate. 4-Amino-4-deoxychorismate <=> 4-Aminobenzoate + Pyruvate (R05553, EC 4.1.3.38). Catalysed by 4-amino-4-deoxychorismate lyase: pabC (K7T73_02945).
* Phylloquinone => Phylloquinol. Phylloquinone + NADH + H+ <=> Phylloquinol + NAD+ (R03816, EC 1.6.5.2). Catalysed by NAD(P)H dehydrogenase (quinone): wrbA (K7T73_01315).
* Heme => Heme O. Heme + H2O + trans,trans-Farnesyl diphosphate <=> Heme O + Diphosphate (R07411, EC 2.5.1.141). Catalysed by heme o synthase: cyoE (K7T73_05590), cyoE (K7T73_07650).
* Heme O => Heme A. Heme O + H2O + 2 Acceptor <=> Heme A + 2 Reduced acceptor (R07412, EC 1.17.99.9). Catalysed by heme a synthase: K7T73_05585.
* GTP => 7,8-Dihydroneopterin 3'-triphosphate. GTP + H2O <=> 7,8-Dihydroneopterin 3'-triphosphate + Formate (R00424, EC 3.5.4.16). Catalysed by GTP cyclohydrolase IA: folE (K7T73_11625).
* 7,8-Dihydroneopterin 3'-triphosphate => 6-Pyruvoyltetrahydropterin. 7,8-Dihydroneopterin 3'-triphosphate <=> 6-Pyruvoyltetrahydropterin + Triphosphate (R04286, EC 4.2.3.12). Catalysed by 6-pyruvoyltetrahydropterin/6-carboxytetrahydropterin synthase: queD (K7T73_15745).
* 4-Methyl-5-(2-phosphooxyethyl)thiazole + 4-Amino-5-hydroxymethyl-2-methylpyrimidine diphosphate => Thiamin monophosphate. 4-Amino-5-hydroxymethyl-2-methylpyrimidine diphosphate + 4-Methyl-5-(2-phosphooxyethyl)thiazole <=> Diphosphate + Thiamin monophosphate (R03223, EC 2.5.1.3). Catalysed by thiamine-phosphate pyrophosphorylase: thiE.
* Menaquinone => Menaquinol. Menaquinone + H+ + NADH <=> Menaquinol + NAD+ (R02964, EC 1.6.5.2). Catalysed by NAD(P)H dehydrogenase (quinone): wrbA.
* NAD+ => NADP+. ATP + NAD+ <=> ADP + NADP+ (R00104, EC 2.7.1.23). Catalysed by NAD+ kinase: K7T73_04165, K7T73_14845.
* Dihydrofolate <=> Folate. Dihydrofolate + NAD+ <=> Folate + NADH + H+ (R02235, EC 1.5.1.3). Catalysed by dihydrofolate reductase: K7T73_11240.
* Folate => Tetrahydrofolate. Tetrahydrofolate + 2 NAD+ <=> Folate + 2 NADH + 2 H+ (R00937, EC 1.5.1.3). Catalysed by dihydrofolate reductase: K7T73_11240.
* Tetrahydrofolate <=> THF-L-glutamate. ATP + Tetrahydrofolate + L-Glutamate <=> ADP + Orthophosphate + THF-L-glutamate (R00942, EC 6.3.2.17). Catalysed by dihydrofolate synthase / folylpolyglutamate synthase: K7T73_14075.
* Folate => Tetrahydrofolate. Tetrahydrofolate + 2 NADP+ <=> Folate + 2 NADPH + 2 H+ (R00940, EC 1.5.1.3). Catalysed by dihydrofolate reductase: K7T73_11240.
* Dihydrofolate <=> Folate. Dihydrofolate + NADP+ <=> Folate + NADPH + H+ (R02236, EC 1.5.1.3). Catalysed by dihydrofolate reductase: K7T73_11240.
* Thiamine => 5-(2-Hydroxyethyl)-4-methylthiazole + 4-Amino-5-hydroxymethyl-2-methylpyrimidine. Thiamine + H2O <=> 4-Amino-5-hydroxymethyl-2-methylpyrimidine + 5-(2-Hydroxyethyl)-4-methylthiazole + H+ (R02133, EC 3.5.99.2). Catalysed by thiaminase (transcriptional activator TenA): tenA (K7T73_05125).
* 4-Amino-5-hydroxymethyl-2-methylpyrimidine => 4-Amino-2-methyl-5-(phosphooxymethyl)pyrimidine. ATP + 4-Amino-5-hydroxymethyl-2-methylpyrimidine <=> ADP + 4-Amino-2-methyl-5-(phosphooxymethyl)pyrimidine (R03471, EC 2.7.1.49). Catalysed by hydroxymethylpyrimidine/phosphomethylpyrimidine kinase: thiD.
* 5-(2-Hydroxyethyl)-4-methylthiazole => 4-Methyl-5-(2-phosphooxyethyl)thiazole. ATP + 5-(2-Hydroxyethyl)-4-methylthiazole <=> ADP + 4-Methyl-5-(2-phosphooxyethyl)thiazole (R04448, EC 2.7.1.50). Catalysed by hydroxyethylthiazole kinase: thiM (K7T73_05150).
* Enzyme N6-(dihydrolipoyl)lysine <=> Enzyme N6-(lipoyl)lysine. Enzyme N6-(dihydrolipoyl)lysine + NAD+ <=> Enzyme N6-(lipoyl)lysine + NADH + H+ (R07618, EC 1.8.1.4). Catalysed by dihydrolipoyl dehydrogenase: lpdA (K7T73_05485), lpdA (K7T73_12080), lpdA (K7T73_17775), lpdA (K7T73_18015).
* Pyridoxal <=> Pyridoxal phosphate. ATP + Pyridoxal <=> ADP + Pyridoxal phosphate (R00174, EC 2.7.1.35). Catalysed by pyridoxine kinase: thiD (K7T73_08965), pdxK (K7T73_19055).
* L-Methionine => S-Adenosyl-L-methionine. Orthophosphate + Diphosphate + S-Adenosyl-L-methionine <=> ATP + L-Methionine + H2O (R00177, EC 2.5.1.6). Catalysed by S-adenosylmethionine synthetase: metK (K7T73_15115).
* Nicotinate => Nicotinate D-ribonucleotide. Nicotinate D-ribonucleotide + Diphosphate + ADP + Orthophosphate <=> Nicotinate + 5-Phospho-alpha-D-ribose 1-diphosphate + ATP + H2O + H+ (R01724, EC 6.3.4.21). Catalysed by nicotinate phosphoribosyltransferase: K7T73_02205, K7T73_05055.
* Cob(I)alamin => Cobamide coenzyme. ATP + Cob(I)alamin <=> Triphosphate + Cobamide coenzyme (R01492, EC 2.5.1.17). Catalysed by cob(I)alamin adenosyltransferase: K7T73_03040.
* Pyridoxine <=> Pyridoxine phosphate. ATP + Pyridoxine <=> ADP + Pyridoxine phosphate (R01909, EC 2.7.1.35). Catalysed by pyridoxine kinase: thiD, pdxK.
* L-Cysteine => [Enzyme]-S-sulfanylcysteine. [Enzyme]-cysteine + L-Cysteine <=> [Enzyme]-S-sulfanylcysteine + L-Alanine (R07460, EC 2.8.1.7). Catalysed by cysteine desulfurase: K7T73_13730, K7T73_13945, K7T73_14865.
* Octanoic acid => [Lipoyl-carrier protein E2]-N6-octanoyl-L-lysine. ATP + Octanoic acid + Lipoyl-carrier protein E2 <=> [Lipoyl-carrier protein E2]-N6-octanoyl-L-lysine + AMP + Diphosphate (R12429, EC 6.3.1.20). Catalysed by lipoate---protein ligase: K7T73_03920.
* 7,8-Dihydrobiopterin => Tetrahydrobiopterin. Tetrahydrobiopterin + NADP+ <=> 7,8-Dihydrobiopterin + NADPH + H+ (R11765, EC 1.5.1.3). Catalysed by dihydrofolate reductase: K7T73_11240.
* THF-polyglutamate <=> THF-polyglutamate. ATP + THF-polyglutamate(n) + L-Glutamate <=> ADP + Orthophosphate + THF-polyglutamate(n+1) (R04241, EC 6.3.2.17). Catalysed by dihydrofolate synthase / folylpolyglutamate synthase: K7T73_14075.

This pathway is Biosynthesis of cofactors - Pseudobacillus badius.
KEGG pathway bbad01240

Modules complete in this genome
* Riboflavin biosynthesis, plants and bacteria, GTP => riboflavin/FMN/FAD (M00125)
* Adenine ribonucleotide biosynthesis, IMP => ADP,ATP (M00049)
* Pyrimidine ribonucleotide biosynthesis, UMP => UDP/UTP,CDP/CTP (M00052)
* C1-unit interconversion, prokaryotes (M00140)
* NAD biosynthesis, aspartate => quinolinate => NAD (M00115)
* Menaquinone biosynthesis, chorismate (+ polyprenyl-PP) => menaquinol (M00116)
* Pantothenate biosynthesis, valine/L-aspartate => pantothenate (M00119)
* Coenzyme A biosynthesis, pantothenate => CoA (M00120)
* Siroheme biosynthesis, glutamyl-tRNA => siroheme (M00846)
* Lipoic acid biosynthesis, animals and bacteria, octanoyl-ACP => dihydrolipoyl-H => dihydrolipoyl-E2 (M00883)
* Molybdenum cofactor biosynthesis, GTP => molybdenum cofactor (M00880)
* Heme biosynthesis, bacteria, glutamyl-tRNA => coproporphyrin III => heme (M00926)
* Pyridoxal phosphate biosynthesis, R5P + glyceraldehyde-3P + glutamine => pyridoxal-P (M00916)
